One subsystem of Path2Models BMID000000142630, a genome-scale metabolic model of Bacillus subtilis subsp. natto (strain BEST195): 5 reactions and 4 genes.
The model assigns no subsystems; reactions are grouped by the KEGG pathway of their KEGG reaction, so a group may be only a fragment of its pathway. Arrows are two-way because the pipeline did not curate directions.

- H(+) + 5'-S-methyl-5'-thioadenosine + spermine(4+) ⇌ spermidine(3+) + S-adenosylmethioninaminium in the intracellular. S-adenosylmethioninamine:spermidine 3-aminopropyltransferase (EC 2.5.1.16, 2.5.1.22), encoded by BSNT_05733.
- H(+) + diphosphate(3-) + AMP + (R)-pantothenate ⇌ beta-alanine zwitterion + ATP + (R)-pantoate in the intracellular. (R)-Pantoate:beta-alanine ligase (AMP-forming) (EC 6.3.2.1), encoded by BSNT_03339.
- H(+) + L-aspartate(1-) ⇌ CO(2) + beta-alanine zwitterion in the intracellular. L-aspartate 1-carboxy-lyase (beta-alanine-forming) (EC 4.1.1.11, 4.1.1.15), encoded by BSNT_03338.
- CoA + 3-oxopropanoate + NAD(+) ⇌ NADH(2-) + CO(2) + acetyl-CoA(4-) in the intracellular. 3-Oxopropanoate:NAD+ oxidoreductase (decarboxylating, CoA-acetylating) (EC 1.2.1.-, 1.2.1.18, 1.2.1.27), encoded by BSNT_06100.
- CO(2) + acetyl-CoA(4-) + NADPH ⇌ CoA + 3-oxopropanoate + NADP(+) in the intracellular. 3-Oxopropanoate:NADP+ oxidoreductase (decarboxylating, CoA-acetylating) (EC 1.2.1.-, 1.2.1.18), encoded by BSNT_06100.

Genes: BSNT_05733, BSNT_06100, BSNT_03339, BSNT_03338

Subsystem: beta-Alanine metabolism